# Cardiolipin Biosynthesis CL(13:0/a-15:0/20:0/25:0) (SMP0196537)

Organism: Homo sapiens
Category: Metabolite Pathway / Metabolic

## Description
Cardiolipin (CL) is an important component of the inner mitochondrial membrane where it constitutes about 20% of the total lipid composition. It is essential for the optimal function of numerous enzymes that are involved in mitochondrial energy metabolism (Wikipedia). Cardiolipin biosynthesis occurs mainly in the mitochondria, but there also exists an alternative synthesis route for CDP-diacylglycerol that takes place in the endoplasmic reticulum. This second route may supplement this pathway. All membrane-localized enzymes are coloured dark green in the image. First, dihydroxyacetone phosphate (or glycerone phosphate) from glycolysis is used by the cytosolic enzyme glycerol-3-phosphate dehydrogenase [NAD(+)] to synthesize sn-glycerol 3-phosphate. Second, the mitochondrial outer membrane enzyme glycerol-3-phosphate acyltransferase esterifies an acyl-group to the sn-1 position of sn-glycerol 3-phosphate to form 1-acyl-sn-glycerol 3-phosphate (lysophosphatidic acid or LPA). Third, the enzyme 1-acyl-sn-glycerol-3-phosphate acyltransferase converts LPA into phosphatidic acid (PA or 1,2-diacyl-sn-glycerol 3-phosphate) by esterifying an acyl-group to the sn-2 position of the glycerol backbone. PA is then transferred to the inner mitochondrial membrane to continue cardiolipin synthesis. Fourth, magnesium-dependent phosphatidate cytidylyltransferase catalyzes the conversion of PA into CDP-diacylglycerol. Fifth, CDP-diacylglycerol--glycerol-3-phosphate 3-phosphatidyltransferase synthesizes phosphatidylglycerophosphate (PGP). Sixth, phosphatidylglycerophosphatase and protein-tyrosine phosphatase dephosphorylates PGP to form phosphatidylglycerol (PG). Last, cardiolipin synthase catalyzes the synthesis of cardiolipin by transferring a phosphatidyl group from a second CDP-diacylglycerol to PG. It requires a divalent metal cation cofactor.

## Reactions among these elements
1. Dihydroxyacetone phosphate + NADH => Glycerol 3-phosphate + NAD; enzyme: Glycerol-3-phosphate dehydrogenase [NAD(+)], cytoplasmic (GPD1)

## Proteins
Glycerol-3-phosphate dehydrogenase [NAD(+)], cytoplasmic (GPD1, P21695); 1-Acyl-sn-glycerol-3-phosphate acyltransferase epsilon (AGPAT5, Q9NUQ2); Phosphatidate cytidylyltransferase 2 (CDS2, O95674); CDP-diacylglycerol--glycerol-3-phosphate 3-phosphatidyltransferase, mitochondrial (PGS1, Q32NB8); Phosphatidylglycerophosphatase and protein-tyrosine phosphatase 1 (PTPMT1, Q8WUK0); Cardiolipin synthase (CRLS1, Q9UJA2); Glycerol-3-phosphate acyltransferase

## Genes in the diagram
GPAM

## Metabolites
Anteisopentadecanoyl-CoA; CDP-DG(20:0/25:0); Coenzyme A; Cytidine monophosphate; Cytidine triphosphate; Dihydroxyacetone phosphate; Glycerol 3-phosphate; Hydrogen Ion; NAD; NADH; PG(16:0/16:0); Phosphate; Pyrophosphate; Tridecanoyl-CoA; Water

## References
PMID 16678169, PMID 21173190, PMID 22409430, PMID 18238778, PMID 24549054, PMID 7772607, PMID 14702039, PMID 17974005